A KEGG organism pathway
Organism: Pseudomonas sp. TCU-HL1 (Prokaryotes > Bacteria > other Gammaproteobacteria > Pseudomonas)
The steps and any description are KEGG's general ones. This genome's genes are matched to them by orthology.

## Reaction sequence 1
Step 1: L-Leucine <=> 4-Methyl-2-oxopentanoate. L-Leucine + 2-Oxoglutarate <=> 4-Methyl-2-oxopentanoate + L-Glutamate (R01090, EC 2.6.1.42). Catalysed by branched-chain amino acid aminotransferase: THL1_5276.
Step 2: 4-Methyl-2-oxopentanoate + Enzyme N6-(lipoyl)lysine => [Dihydrolipoyllysine-residue (2-methylpropanoyl)transferase] S-(3-methylbutanoyl)dihydrolipoyllysine. 4-Methyl-2-oxopentanoate + Thiamin diphosphate <=> 3-Methyl-1-hydroxybutyl-ThPP + CO2 (R07601, EC 1.2.4.4). Catalysed by 2-oxoisovalerate dehydrogenase E1 component subunit alpha: THL1_4747; 2-oxoisovalerate dehydrogenase E1 component subunit beta: THL1_4746. Then: 3-Methyl-1-hydroxybutyl-ThPP + Enzyme N6-(lipoyl)lysine <=> [Dihydrolipoyllysine-residue (2-methylpropanoyl)transferase] S-(3-methylbutanoyl)dihydrolipoyllysine + Thiamin diphosphate (R07602, EC 1.2.4.4). Catalysed by 2-oxoisovalerate dehydrogenase E1 component subunit alpha: THL1_4747; 2-oxoisovalerate dehydrogenase E1 component subunit beta: THL1_4746.
Step 3: [Dihydrolipoyllysine-residue (2-methylpropanoyl)transferase] S-(3-methylbutanoyl)dihydrolipoyllysine => 3-Methylbutanoyl-CoA + Enzyme N6-(dihydrolipoyl)lysine. 3-Methylbutanoyl-CoA + Enzyme N6-(dihydrolipoyl)lysine <=> CoA + [Dihydrolipoyllysine-residue (2-methylpropanoyl)transferase] S-(3-methylbutanoyl)dihydrolipoyllysine (R04097, EC 2.3.1.168). Catalysed by 2-oxoisovalerate dehydrogenase E2 component (dihydrolipoyl transacylase): THL1_4745.
Step 4: Enzyme N6-(dihydrolipoyl)lysine => Enzyme N6-(lipoyl)lysine. Enzyme N6-(dihydrolipoyl)lysine + NAD+ <=> Enzyme N6-(lipoyl)lysine + NADH + H+ (R07618, EC 1.8.1.4). Catalysed by dihydrolipoyl dehydrogenase: THL1_2179, THL1_2431.
Step 5: From the product of step 3: 3-Methylbutanoyl-CoA => 3-Methylcrotonyl-CoA. 3-Methylbutanoyl-CoA + FAD <=> 3-Methylcrotonyl-CoA + FADH2 (R04095, EC 1.3.8.4, 1.3.8.7). Catalysed by acyl-CoA dehydrogenase: THL1_5250, THL1_3163, THL1_1944, THL1_4225, THL1_4000; isovaleryl-CoA dehydrogenase: THL1_3223.
Step 6: 3-Methylcrotonyl-CoA => 3-Methylglutaconyl-CoA. ATP + 3-Methylcrotonyl-CoA + HCO3- <=> ADP + Orthophosphate + 3-Methylglutaconyl-CoA (R04138, EC 6.4.1.4). Catalysed by 3-methylcrotonyl-CoA carboxylase alpha subunit: THL1_5568, THL1_3226; 3-methylcrotonyl-CoA carboxylase beta subunit: THL1_5570, THL1_3224.
Step 7: 3-Methylglutaconyl-CoA <=> (S)-3-Hydroxy-3-methylglutaryl-CoA. (S)-3-Hydroxy-3-methylglutaryl-CoA <=> 3-Methylglutaconyl-CoA + H2O (R02085, EC 4.2.1.18). Catalysed by methylglutaconyl-CoA hydratase: THL1_5569, THL1_3225.
Step 8: (S)-3-Hydroxy-3-methylglutaryl-CoA => Acetoacetate. (S)-3-Hydroxy-3-methylglutaryl-CoA <=> Acetyl-CoA + Acetoacetate (R01360, EC 4.1.3.4). Catalysed by hydroxymethylglutaryl-CoA lyase: THL1_5567, THL1_3227.

## Further reactions
  L-Leucine <=> 4-Methyl-2-oxopentanoate. L-Leucine + H2O + NAD+ <=> 4-Methyl-2-oxopentanoate + Ammonia + NADH + H+ (R01088, EC 1.4.1.9). Catalysed by leucine dehydrogenase: THL1_4272, THL1_4748.
  3-Methyl-2-oxobutanoic acid + Thiamin diphosphate => 2-Methyl-1-hydroxypropyl-ThPP. 3-Methyl-2-oxobutanoic acid + Thiamin diphosphate <=> 2-Methyl-1-hydroxypropyl-ThPP + CO2 (R07599, EC 1.2.4.4). Catalysed by 2-oxoisovalerate dehydrogenase E1 component subunit alpha: THL1_4747; 2-oxoisovalerate dehydrogenase E1 component subunit beta: THL1_4746.
  2-Methyl-1-hydroxypropyl-ThPP + Enzyme N6-(lipoyl)lysine <=> [Dihydrolipoyllysine-residue (2-methylpropanoyl)transferase] S-(2-methylpropanoyl)dihydrolipoyllysine + Thiamin diphosphate (R07600, EC 1.2.4.4). Catalysed by 2-oxoisovalerate dehydrogenase E1 component subunit alpha: THL1_4747; 2-oxoisovalerate dehydrogenase E1 component subunit beta: THL1_4746.
  (S)-3-Methyl-2-oxopentanoic acid + Thiamin diphosphate => 2-Methyl-1-hydroxybutyl-ThPP. (S)-3-Methyl-2-oxopentanoic acid + Thiamin diphosphate <=> 2-Methyl-1-hydroxybutyl-ThPP + CO2 (R07603, EC 1.2.4.4). Catalysed by 2-oxoisovalerate dehydrogenase E1 component subunit alpha: THL1_4747; 2-oxoisovalerate dehydrogenase E1 component subunit beta: THL1_4746.
  Enzyme N6-(lipoyl)lysine + 2-Methyl-1-hydroxybutyl-ThPP => [Dihydrolipoyllysine-residue (2-methylpropanoyl)transferase] S-(2-methylbutanoyl)dihydrolipoyllysine + Thiamin diphosphate. 2-Methyl-1-hydroxybutyl-ThPP + Enzyme N6-(lipoyl)lysine <=> [Dihydrolipoyllysine-residue (2-methylpropanoyl)transferase] S-(2-methylbutanoyl)dihydrolipoyllysine + Thiamin diphosphate (R07604, EC 1.2.4.4). Catalysed by 2-oxoisovalerate dehydrogenase E1 component subunit alpha: THL1_4747; 2-oxoisovalerate dehydrogenase E1 component subunit beta: THL1_4746.
  [Dihydrolipoyllysine-residue (2-methylpropanoyl)transferase] S-(2-methylbutanoyl)dihydrolipoyllysine => (S)-2-Methylbutanoyl-CoA + Enzyme N6-(dihydrolipoyl)lysine. (S)-2-Methylbutanoyl-CoA + Enzyme N6-(dihydrolipoyl)lysine <=> CoA + [Dihydrolipoyllysine-residue (2-methylpropanoyl)transferase] S-(2-methylbutanoyl)dihydrolipoyllysine (R03174, EC 2.3.1.168). Catalysed by 2-oxoisovalerate dehydrogenase E2 component (dihydrolipoyl transacylase): THL1_4745.
  (S)-2-Methylbutanoyl-CoA => 2-Methylbut-2-enoyl-CoA. (S)-2-Methylbutanoyl-CoA + Acceptor <=> 2-Methylbut-2-enoyl-CoA + Reduced acceptor (R03172, EC 1.3.8.1, 1.3.8.7). Catalysed by butyryl-CoA dehydrogenase: THL1_3166; acyl-CoA dehydrogenase: THL1_5250, THL1_3163, THL1_1944, THL1_4225, THL1_4000.
  2-Methylbut-2-enoyl-CoA => (2S,3S)-3-Hydroxy-2-methylbutanoyl-CoA. (2S,3S)-3-Hydroxy-2-methylbutanoyl-CoA <=> 2-Methylbut-2-enoyl-CoA + H2O (R04204, EC 4.2.1.17). Catalysed by enoyl-CoA hydratase: THL1_3186, THL1_2288, THL1_4237, THL1_3537, THL1_3165; 3-hydroxyacyl-CoA dehydrogenase / enoyl-CoA hydratase / 3-hydroxybutyryl-CoA epimerase: THL1_2276, THL1_4219; 3-hydroxyacyl-CoA dehydrogenase / enoyl-CoA hydratase / 3-hydroxybutyryl-CoA epimerase / enoyl-CoA isomerase: THL1_2125.
  (2S,3S)-3-Hydroxy-2-methylbutanoyl-CoA <=> 2-Methylacetoacetyl-CoA. (2S,3S)-3-Hydroxy-2-methylbutanoyl-CoA + NAD+ <=> 2-Methylacetoacetyl-CoA + NADH + H+ (R04203, EC 1.1.1.35). Catalysed by 3-hydroxyacyl-CoA dehydrogenase / enoyl-CoA hydratase / 3-hydroxybutyryl-CoA epimerase: THL1_2276, THL1_4219; 3-hydroxyacyl-CoA dehydrogenase / enoyl-CoA hydratase / 3-hydroxybutyryl-CoA epimerase / enoyl-CoA isomerase: THL1_2125.
  2-Methylacetoacetyl-CoA => Propanoyl-CoA + Acetyl-CoA. Propanoyl-CoA + Acetyl-CoA <=> CoA + 2-Methylacetoacetyl-CoA (R00927, EC 2.3.1.16). Catalysed by acetyl-CoA acyltransferase: THL1_1390, THL1_2126.
  Acetyl-CoA <=> Acetoacetyl-CoA. 2 Acetyl-CoA <=> CoA + Acetoacetyl-CoA (R00238, EC 2.3.1.16, 2.3.1.9). Catalysed by acetyl-CoA C-acetyltransferase: THL1_5072, THL1_4177, THL1_3167, THL1_1418, THL1_1428, THL1_2275, THL1_3229, THL1_3486, THL1_4220, THL1_4239, THL1_4793; acetyl-CoA acyltransferase: THL1_1390, THL1_2126.
  [Dihydrolipoyllysine-residue (2-methylpropanoyl)transferase] S-(2-methylpropanoyl)dihydrolipoyllysine => 2-Methylpropanoyl-CoA + Enzyme N6-(dihydrolipoyl)lysine. 2-Methylpropanoyl-CoA + Enzyme N6-(dihydrolipoyl)lysine <=> CoA + [Dihydrolipoyllysine-residue (2-methylpropanoyl)transferase] S-(2-methylpropanoyl)dihydrolipoyllysine (R02662, EC 2.3.1.168). Catalysed by 2-oxoisovalerate dehydrogenase E2 component (dihydrolipoyl transacylase): THL1_4745.
  2-Methylpropanoyl-CoA => 2-Methylprop-2-enoyl-CoA. 2-Methylpropanoyl-CoA + Acceptor <=> 2-Methylprop-2-enoyl-CoA + Reduced acceptor (R02661, EC 1.3.8.1, 1.3.8.7). Catalysed by butyryl-CoA dehydrogenase: THL1_3166; acyl-CoA dehydrogenase: THL1_5250, THL1_3163, THL1_1944, THL1_4225, THL1_4000.
  2-Methylprop-2-enoyl-CoA => (S)-3-Hydroxyisobutyryl-CoA. 2-Methylprop-2-enoyl-CoA + H2O <=> (S)-3-Hydroxyisobutyryl-CoA (R04224, EC 4.2.1.17). Catalysed by enoyl-CoA hydratase: THL1_3186, THL1_2288, THL1_4237, THL1_3537, THL1_3165; 3-hydroxyacyl-CoA dehydrogenase / enoyl-CoA hydratase / 3-hydroxybutyryl-CoA epimerase: THL1_2276, THL1_4219; 3-hydroxyacyl-CoA dehydrogenase / enoyl-CoA hydratase / 3-hydroxybutyryl-CoA epimerase / enoyl-CoA isomerase: THL1_2125.
  (S)-3-Hydroxyisobutyrate <=> (S)-Methylmalonate semialdehyde. (S)-3-Hydroxyisobutyrate + NAD+ <=> (S)-Methylmalonate semialdehyde + NADH + H+ (R05066, EC 1.1.1.31). Catalysed by 3-hydroxyisobutyrate dehydrogenase: THL1_4137, THL1_2287.
  (S)-Methylmalonate semialdehyde => Methylmalonate. (S)-Methylmalonate semialdehyde + NAD+ + H2O <=> Methylmalonate + NADH + H+ (R03869, EC 1.2.1.3). Catalysed by aldehyde dehydrogenase (NAD+): THL1_4224, THL1_3996.
  3-Methylcrotonyl-CoA <=> 3-Hydroxyisovaleryl-CoA. 3-Hydroxyisovaleryl-CoA <=> 3-Methylcrotonyl-CoA + H2O (R04137, EC 4.2.1.17). Catalysed by enoyl-CoA hydratase: THL1_3186, THL1_2288, THL1_4237, THL1_3537, THL1_3165; 3-hydroxyacyl-CoA dehydrogenase / enoyl-CoA hydratase / 3-hydroxybutyryl-CoA epimerase: THL1_2276, THL1_4219; 3-hydroxyacyl-CoA dehydrogenase / enoyl-CoA hydratase / 3-hydroxybutyryl-CoA epimerase / enoyl-CoA isomerase: THL1_2125.
  Acetoacetate <=> Acetoacetyl-CoA. Succinyl-CoA + Acetoacetate <=> Succinate + Acetoacetyl-CoA (R00410, EC 2.8.3.5). Catalysed by 3-oxoacid CoA-transferase subunit A: THL1_3231; 3-oxoacid CoA-transferase subunit B: THL1_3230.
  Acetoacetate => Acetoacetyl-CoA. ATP + Acetoacetate + CoA <=> AMP + Diphosphate + Acetoacetyl-CoA (R01357, EC 6.2.1.16). Catalysed by acetoacetyl-CoA synthetase: THL1_3233.
  L-Valine <=> 3-Methyl-2-oxobutanoic acid. L-Valine + 2-Oxoglutarate <=> 3-Methyl-2-oxobutanoic acid + L-Glutamate (R01214, EC 2.6.1.42). Catalysed by branched-chain amino acid aminotransferase: THL1_5276.
  L-Valine <=> 3-Methyl-2-oxobutanoic acid. L-Valine + H2O + NAD+ <=> 3-Methyl-2-oxobutanoic acid + Ammonia + NADH + H+ (R01434, EC 1.4.1.9). Catalysed by leucine dehydrogenase: THL1_4272, THL1_4748.
  2-Methyl-3-oxopropanoate => Propanoyl-CoA. 2-Methyl-3-oxopropanoate + CoA + NAD+ <=> Propanoyl-CoA + CO2 + NADH + H+ (R00922, EC 1.2.1.27). Catalysed by malonate-semialdehyde dehydrogenase (acetylating) / methylmalonate-semialdehyde dehydrogenase: THL1_4135, THL1_2289, THL1_3523, THL1_4332, THL1_5026.
  L-Isoleucine <=> (S)-3-Methyl-2-oxopentanoic acid. L-Isoleucine + 2-Oxoglutarate <=> (S)-3-Methyl-2-oxopentanoic acid + L-Glutamate (R02199, EC 2.6.1.42). Catalysed by branched-chain amino acid aminotransferase: THL1_5276.
  L-3-Aminoisobutanoate <=> (S)-Methylmalonate semialdehyde. L-Alanine + (S)-Methylmalonate semialdehyde <=> Pyruvate + L-3-Aminoisobutanoate (R04187, EC 2.6.1.18). Catalysed by beta-alanine--pyruvate transaminase: THL1_5608, THL1_5028.

This pathway is Valine, leucine and isoleucine degradation - Pseudomonas sp. TCU-HL1.
KEGG pathway pset00280
Class: Metabolism > Amino acid metabolism

## Modules complete in this genome
  Leucine degradation, leucine => acetoacetate + acetyl-CoA (M00036)
